Arginine and proline metabolism in Salmonella enterica subsp enterica serovar Enteritidis str 648901 1 17
Subsystem of AGORA2 Salmonella enterica subsp enterica serovar Enteritidis str 648901 1 17, a genome-scale metabolic model of Salmonella enterica subsp enterica serovar Enteritidis str 648901 1 17, version 2.01. It holds 44 reactions and 66 genes.

reaction | equation | compartment | EC | gene rule | PMID
1-Pyrroline-4-hydroxy-2-carboxylate aminohydrolase (decyclizing) | 1-Pyrroline-4-hydroxy-2-carboxylate + H2O + H+ ⇌ 2,5-Dioxopentanoate + Ammonium | cytosol | 3.5.4.22 | SEEE1616_RS32155 | -
5-deoxyadenosine nuclosidase | 5-Deoxyadenosine + H2O → 5-deoxyribose + Adenine | cytosol | - | - | -
acetylornithine transaminase | N(2)-acetyl-L-ornithine + 2-Oxoglutarate ⇌ 2-acetamido-5-oxopentanoate + L-glutamate | cytosol | 2.6.1.11 | 984223.3.3290_7.peg | -
glutamate 5-kinase | ATP + L-glutamate → ADP + L-Glutamate 5-phosphate | cytosol | 2.7.2.11 | 984223.3.999.peg | -
Glutamate-5-semialdehyde dehydrogenase, reversible | L-Glutamate 5-phosphate + H+ + NADPH ⇌ L-Glutamate 5-semialdehyde + NADP+ + phosphate | cytosol | 1.2.1.41 | 984223.3.1000.peg | -
ornithine transacetylase | N(2)-acetyl-L-ornithine + L-glutamate ⇌ N-acetyl-L-glutamate(2-) + Ornithine | cytosol | 2.3.1.35 | 984223.3.3291.peg | -
acetylglutamate kinase | N-acetyl-L-glutamate(2-) + ATP → N-acetyl-L-gamma-glutamyl phosphate(3-) + ADP | cytosol | 2.7.2.8 | (SEEE1616_RS27345 or WP_001068659.1) or (SEEE1616_RS27345 or WP_001068659.1) | -
L-Arginine:glycine amidinotransferase | 4-Aminobutanoate + L-arginine ⇌ 4-Guanidinobutanoate + Ornithine | cytosol | - | SEEE1616_RS39755 or SEEE1616_RS27285 or SEEE1616_RS41125 or WP_000130175.1 | -
4-Guanidinobutanoate amidinohydrolase | 4-Guanidinobutanoate + H2O ⇌ 4-Aminobutanoate + Urea | cytosol | - | WP_001180689.1 or SEEE1616_RS41740 | -
Adenosylmethionine Decarboxylase | S-Adenosyl-L-methionine + H+ → S-Adenosylmethioninamine + CO2 | cytosol | 4.1.1.50 | SEEE1616_RS34970 | -
allophanate hydrolase | Allophanate + H2O + 3 H+ → 2 CO2 + 2 Ammonium | cytosol | 3.5.1.54 | SEEE1616_RS44755 and SEEE1616_RS44750 | -
amidase | 4-Guanidinobutanamide + H2O → 4-Guanidinobutanoate + Ammonium | cytosol | 3.5.1.4 | SEEE1616_RS43980 or SEEE1616_RS32680 | -
amidase | H2O + 2-Phenylacetamide → Ammonium + phenylacetate | cytosol | 3.5.1.4 | SEEE1616_RS43980 or SEEE1616_RS32680 | -
amidase | Acetamide + H2O → Acetate + Ammonium | cytosol | 3.5.1.4 | SEEE1616_RS43980 or SEEE1616_RS32680 | -
amidase | Acrylamide + H2O → acrylate + Ammonium | cytosol | 3.5.1.4 | SEEE1616_RS43980 or SEEE1616_RS32680 | -
Arginine deiminase | L-arginine + H2O → L-citrulline + Ammonium | cytosol | 3.5.3.6 | (SEEE1616_RS45180 or WP_000410844.1) or (WP_000410844.1 or SEEE1616_RS45180) | -
arginine decarboxylase | L-arginine + H+ → agmatinium(2+) + CO2 | cytosol | 4.1.1.19 | SEEE1616_RS45915 or SEEE1616_RS36530 or (WP_000978691.1 or WP_001278580.1) | -
agmatinase | agmatinium(2+) + H2O → Putrescine + Urea | cytosol | 3.5.3.11 | WP_000105553.1 or SEEE1616_RS36575 | -
Spermidine:putrescine 4-aminobutyltransferase | Putrescine + Spermidine ⇌ trimethylenediaminium + Homospermidine | cytosol | - | SEEE1616_RS30810 or SEEE1616_RS27220 or WP_000197216.1 | -
Putrescine:putrescine 4-aminobutyltransferase (ammonia-forming) | 2 Putrescine ⇌ Homospermidine + Ammonium | cytosol | - | WP_000197216.1 or SEEE1616_RS27220 or SEEE1616_RS30810 | -
Putrescine Transaminase | 2-Oxoglutarate + Putrescine → 4-Aminobutanal + L-glutamate | cytosol | 2.6.1.29 | SEEE1616_RS35895 or WP_000581213.1 | -
Arginine racemase | L-arginine ⇌ D-arginine | cytosol | - | SEEE1616_RS33930 or SEEE1616_RS44060 | -
Arginine succinyltransferase | L-arginine + Succinyl-CoA → CoA + H+ + N2-Succinyl-L-arginine | cytosol | 2.3.1.109 | SEEE1616_RS34355 or WP_001263889.1 | -
Succinylarginine dihydrolase | 2 H2O + 2 H+ + N2-Succinyl-L-arginine → CO2 + 2 Ammonium + N2-Succinyl-L-ornithine | cytosol | 2.6.1.69 | (SEEE1616_RS34345 or WP_000123938.1) or (WP_000410844.1 or SEEE1616_RS45180) | -
Succinylornithine transaminase | 2-Oxoglutarate + N2-Succinyl-L-ornithine → L-glutamate + N2-Succinyl-L-glutamate 5-semialdehyde | cytosol | 2.6.1.81 | SEEE1616_RS34360 | -
Succinylglutamic semialdehyde dehydrogenase | H2O + NAD+ + N2-Succinyl-L-glutamate 5-semialdehyde → 2 H+ + NADH + N2-Succinyl-L-glutamate | cytosol | 1.2.1.71 | SEEE1616_RS34350 | -
Succinylglutamate desuccinylase | H2O + N2-Succinyl-L-glutamate → L-glutamate + Succinate | cytosol | 3.5.1.96 | (WP_000368441.1 or SEEE1616_RS34340) or (WP_000368441.1 or SEEE1616_RS34340) | -
Carbamate kinase | ATP + CO2 + Ammonium ⇌ ADP + Carbamoyl phosphate + 2 H+ | cytosol | 2.7.2.2 | SEEE1616_RS45185 or WP_000855344.1 or SEEE1616_RS29285 or WP_000428751.1 | -
N-acetylornithine carbamoyltransferase | N(2)-acetyl-L-ornithine + Carbamoyl phosphate → N-Acetyl-L-citrulline + phosphate | cytosol | 2.1.3.9 | SEEE1616_RS36585 or WP_000593035.1 or SEEE1616_RS39750 or WP_000087335.1 or WP_000098652.1 | -
Creatinine iminohydrolase | creatinine + H2O + H+ ⇌ N-Methylhydantoin + Ammonium | cytosol | - | SEEE1616_RS33565 or WP_001176284.1 | -
Diamine oxidase | 1,5-Diaminopentane + H2O + O2 → 5-Aminopentanal + Hydrogen peroxide + Ammonium | cytosol | - | WP_001094307.1 | -
L-Erythro-4-Hydroxyglutamate:2-Oxoglutarate Aminotransferase | 2-Oxoglutarate + erythro-4-hydroxy-L-glutamate(1-) → 4-hydroxy-2-oxoglutarate(2-) + L-glutamate | cytosol | 2.6.1.1 | SEEE1616_RS27260 | -
2-dehydro-3-deoxy-phosphogluconate aldolase | 4-hydroxy-2-oxoglutarate(2-) ⇌ glyoxylate + Pyruvate | cytosol | 4.1.2.14 | (SEEE1616_RS34880 and (SEEE1616_RS30085 or SEEE1616_RS45275 or SEEE1616_RS34880)) or (SEEE1616_RS34880 or SEEE1616_RS45275 or SEEE1616_RS30085) | -
gamma-glutamyl-gamma aminobutyric acid dehydrogenase | gamma-glutamyl-gamma-butyraldehyde + H2O + NADP+ ⇌ gamma-glutamyl-gamma aminobutyric acid + 2 H+ + NADPH | cytosol | 1.2.1.- | WP_001289141.1 or WP_000799940.1 or SEEE1616_RS33490 | -
Gamma-glutamyl-gamma aminobutyric acid dehydrogenase, NAD | gamma-glutamyl-gamma-butyraldehyde + H2O + NAD+ ⇌ gamma-glutamyl-gamma aminobutyric acid + 2 H+ + NADH | cytosol | 1.2.1.- | SEEE1616_RS33490 or WP_001289141.1 or WP_000799940.1 | -
S-Adenosyl-L-methionine:[myelin-basic-protein]-arginine N-omega methyltransferase | S-Adenosyl-L-methionine + [Myeline basic protein] L-arginine ⇌ S-Adenosyl-L-homocysteine + H+ + [Myeline basic protein] N(omega)-methyl-L-arginine | cytosol | - | WP_000095957.1 | -
N-Methylputrescine Hydrolase | H2O + N-methylputrescinium(2+) + O2 → 4-Methylaminobutanal + Hydrogen peroxide + Ammonium | cytosol | - | WP_001094307.1 | -
methylthioadenosine nucleosidase | 5-Methylthioadenosine + H2O → 5-Methylthio-D-ribose + Adenine | cytosol | 3.2.2.16 | SEEE1616_RS35175 and SEEE1616_RS35175 | -
L-ProlineNADP+ 5-oxidoreductase | NADP+ + L-proline ⇌ 1-Pyrroline-5-carboxylate + 2 H+ + NADPH | cytosol | 1.5.1.2 | WP_000412192.1 or SEEE1616_RS32310 | -
L-ProlineNAD+ 5-Oxidoreductase | NAD+ + L-proline → 1-Pyrroline-5-carboxylate + 2 H+ + NADH | cytosol | 1.5.1.2, 1.5.99.8 | SEEE1616_RS32310 or WP_000412192.1 | -
Proline Dehydrogenase | FAD + L-proline → 1-Pyrroline-5-carboxylate + FADH2 + H+ | cytosol | 1.5.-.-, 1.5.99.8 | - | -
Proline dehydrogenase (trans-4-Hydroxy-L-proline) | trans-4-hydroxy-L-proline + FAD ⇌ L-1-Pyrroline-3-hydroxy-5-carboxylate + FADH2 + H+ | cytosol | 1.5.99.8 | - | -
Glutathionylspermidine amidase | Glutathionylspermidine + H2O → Reduced glutathione + Spermidine | cytosol | 3.5.1.78 | SEEE1616_RS36275 | -
Glutathionylspermidine synthetase | ATP + Reduced glutathione + Spermidine → ADP + Glutathionylspermidine + H+ + phosphate | cytosol | 6.3.1.8 | SEEE1616_RS36275 or WP_000442833.1 | -

Genes: SEEE1616_RS32155, WP_001180689.1, SEEE1616_RS41740, SEEE1616_RS27345, WP_001068659.1, SEEE1616_RS36585, WP_000593035.1, SEEE1616_RS39750, WP_000087335.1, WP_000098652.1, 984223.3.3290_7.peg, SEEE1616_RS34970, WP_000105553.1, SEEE1616_RS36575, SEEE1616_RS44755, SEEE1616_RS44750, SEEE1616_RS43980, SEEE1616_RS32680, SEEE1616_RS39755, SEEE1616_RS27285, SEEE1616_RS41125, WP_000130175.1, SEEE1616_RS45180, WP_000410844.1, SEEE1616_RS45915, SEEE1616_RS36530, WP_000978691.1, WP_001278580.1, SEEE1616_RS33930, SEEE1616_RS44060, SEEE1616_RS34355, WP_001263889.1, SEEE1616_RS45185, WP_000855344.1, SEEE1616_RS29285, WP_000428751.1, SEEE1616_RS33565, WP_001176284.1, WP_001094307.1, SEEE1616_RS34880, SEEE1616_RS30085, SEEE1616_RS45275, SEEE1616_RS27260, 984223.3.1000.peg, WP_001289141.1, WP_000799940.1, SEEE1616_RS33490, 984223.3.999.peg, SEEE1616_RS36275, WP_000442833.1, WP_000095957.1, SEEE1616_RS35175, 984223.3.3291.peg, WP_000412192.1, SEEE1616_RS32310, SEEE1616_RS30810, SEEE1616_RS27220, WP_000197216.1, SEEE1616_RS35895, WP_000581213.1, SEEE1616_RS34345, WP_000123938.1, WP_000368441.1, SEEE1616_RS34340, SEEE1616_RS34350, SEEE1616_RS34360